Glycerophospholipid metabolism in Pelodictyon luteolum (strain DSM 273)
Subsystem of Path2Models BMID000000141543, a genome-scale metabolic model of Pelodictyon luteolum (strain DSM 273). It holds 13 reactions and 22 genes.
The model assigns no subsystems; reactions are grouped by the KEGG pathway of their KEGG reaction, so a group may be only a fragment of its pathway. Arrows are two-way because the pipeline did not curate directions.

- H(+) + CMP + 3-sn-phosphatidyl-L-serine <-> a CDP-diacylglycerol + L-serine in the intracellular. CDP-diacylglycerol:L-serine 3-phosphatidyltransferase (EC 2.7.8.8), encoded by Plut_1327 or MetaCyc_GHDM_1336_MONOMER.
- H(+) + diphosphate(3-) + a CDP-diacylglycerol <-> H(+) + a 1,2-diacylglycerol-3-phosphate + CTP(3-) in the intracellular. CTP:phosphatidate cytidyltransferase (EC 2.7.7.41), encoded by Plut_1788 or MetaCyc_GHDM_1796_MONOMER.
- a 1,2-diacylglycerol-3-phosphate + CoA <-> 1-acyl-sn-glycerol 3-phosphate + acyl-CoA in the intracellular. acyl-CoA:1-acyl-sn-glycerol-3-phosphate 2-O-acyltransferase (EC 2.3.1.51), encoded by Plut_1250 or Plut_1988 or MetaCyc_GHDM_1991_MONOMER.
- CoA + 1-acyl-sn-glycerol 3-phosphate <-> acyl-CoA + sn-glycerol 3-phosphate(2-) in the intracellular. acyl-CoA:sn-glycerol-3-phosphate 1-O-acyltransferase (EC 2.3.1.15), encoded by Plut_0134 or Plut_2058 or MetaCyc_GHDM_144_MONOMER.
- H2O + sn-glycero-3-phosphoethanolamine zwitterion <-> H(+) + ethanolamine + sn-glycerol 3-phosphate(2-) in the intracellular. sn-Glycero-3-phosphoethanolamine glycerophosphohydrolase (EC 3.1.4.2, 3.1.4.46), encoded by Plut_0147.
- ethanolamine + 3-sn-phosphatidyl-L-serine <-> sn-glycero-3-phosphoethanolamine zwitterion + L-serine in the intracellular. L-1-phosphatidylethanolamine:L-serine phosphatidyltransferase (EC 2.7.8.29), encoded by Plut_1610.
- H(+) + 3-sn-phosphatidyl-L-serine <-> CO(2) + sn-glycero-3-phosphoethanolamine zwitterion in the intracellular. Phsophatidyl-L-serine carboxy-lyase (EC 4.1.1.65), encoded by Plut_1610 or MetaCyc_GHDM_1615_MONOMER.
- H(+) + NADH(2-) + glycerone phosphate <-> sn-glycerol 3-phosphate(2-) + NAD(+) in the intracellular. sn-Glycerol-3-phosphate:NAD+ 2-oxidoreductase (EC 1.1.1.261, 1.1.1.8, 1.1.1.94), encoded by Plut_2057.
- H(+) + NADPH + glycerone phosphate <-> NADP(+) + sn-glycerol 3-phosphate(2-) in the intracellular. sn-Glycerol-3-phosphate:NADP+ 2-oxidoreductase (EC 1.1.1.261, 1.1.1.94), encoded by Plut_2057 or MetaCyc_GHDM_2060_MONOMER.
- H2O + 3-(3-sn-phosphatidyl)-sn-glycerol 1-phosphate <-> sn-glycerol 3-phosphate(2-) + phosphate in the intracellular. Phosphatidylglycerophosphate phosphohydrolase (EC 3.1.3.27), encoded by Plut_0449 or MetaCyc_GHDM_461_MONOMER.
- H2O + L-alpha-glycerophosphocholine <-> H(+) + sn-glycerol 3-phosphate(2-) + choline in the intracellular. sn-Glycero-3-phosphocholine glycerophosphohydrolase (EC 3.1.4.2, 3.1.4.46), encoded by Plut_0147.
- H(+) + CMP + 3-(3-sn-phosphatidyl)-sn-glycerol 1-phosphate <-> a CDP-diacylglycerol + sn-glycerol 3-phosphate(2-) in the intracellular. CDP-diacylglycerol:sn-glycerol-3-phosphate 3-phosphatidyltransferase (EC 2.7.8.5), encoded by Plut_0448 or Plut_1641 or MetaCyc_GHDM_460_MONOMER or MetaCyc_GHDM_1646_MONOMER.
- H2O + 2-acylglycerophosphocholine <-> H(+) + L-alpha-glycerophosphocholine + fatty acid anion in the intracellular. R02744 (EC 3.1.1.5), encoded by MetaCyc_GHDM_2089_MONOMER.